Lactobacillus kunkeei strain LAan (Tjmoutinho/Lactobacillus): Histidine metabolism
Organism: Apilactobacillus kunkeei
3 reactions and 3 genes.
The model file names no subsystems; reactions are grouped by the subsystem or pathway that their identifiers have in BiGG, VMH, KEGG or MetaCyc, so a group may be only a fragment of its pathway.

1. N-Formyl-L-aspartate amidohydrolase (rxn00376_c), EC 3.5.1.15, 3.5.1.8
   H2O + N-Formyl-L-aspartate <=> L-Aspartate + Formate  (cytosol)
   Genes: 148814_._10_._peg_._496

2. N-Formimino-L-glutamate formiminohydrolase (rxn01639_c), EC 3.5.3.8
   L-Glutamate + Formamide => H2O + N-Formimino-L-glutamate  (cytosol)
   Genes: 148814_._10_._peg_._1289

3. 5-Formiminotetrahydrofolate:L-glutamate N-formiminotransferase (rxn01641_c), EC 2.1.2.5
   L-Glutamate + 5-Formiminotetrahydrofolate <=> Tetrahydrofolate + N-Formimino-L-glutamate  (cytosol)
   Genes: 148814_._10_._peg_._730